A KEGG organism pathway
Organism: Hymenobacter canadensis (Prokaryotes > Bacteria > Bacteroidota > Hymenobacter) (part 4 of 6)
Genes are placed on KEGG's reference pathway by orthology. The organism may not use every step.

[Reaction sequence 66 (genes listed for only part of it)]
Step 3: Precursor Z <=> Molybdopterin. Precursor Z + 2 Thiocarboxy-[sulfur-carrier protein] <=> Molybdopterin + 2 Sulfur-carrier protein (R09395, EC 2.8.1.12). Catalysed by molybdopterin synthase catalytic subunit: O3303_14290.
Step 4: Molybdopterin <=> Adenylated molybdopterin. Reaction R09726. No gene is listed for this step.
Step 5: Adenylated molybdopterin <=> Molybdoenzyme molybdenum cofactor. Adenylated molybdopterin + Molybdate <=> Molybdoenzyme molybdenum cofactor + AMP + H2O (R09735, EC 2.10.1.1). Catalysed by molybdopterin molybdotransferase: O3303_14305.

[Reaction sequence 67 (genes listed for only part of it)]
Step 1: D-Fructose 6-phosphate <=> D-Glucosamine 6-phosphate. L-Glutamine + D-Fructose 6-phosphate <=> L-Glutamate + D-Glucosamine 6-phosphate (R00768, EC 2.6.1.16). Catalysed by glutamine---fructose-6-phosphate transaminase (isomerizing): glmS (O3303_15385).
Step 2: D-Glucosamine 6-phosphate <=> alpha-D-Glucosamine 1-phosphate. Reaction R02060. No gene is listed for this step.
Step 3: alpha-D-Glucosamine 1-phosphate <=> N-Acetyl-alpha-D-glucosamine 1-phosphate. Reaction R05332. No gene is listed for this step.
Step 4: N-Acetyl-alpha-D-glucosamine 1-phosphate <=> UDP-N-acetyl-alpha-D-glucosamine. Reaction R00416. No gene is listed for this step.
Step 5: UDP-N-acetyl-alpha-D-glucosamine <=> UDP-N-acetyl-3-(1-carboxyvinyl)-D-glucosamine. Phosphoenolpyruvate + UDP-N-acetyl-alpha-D-glucosamine <=> UDP-N-acetyl-3-(1-carboxyvinyl)-D-glucosamine + Orthophosphate (R00660, EC 2.5.1.7). Catalysed by UDP-N-acetylglucosamine 1-carboxyvinyltransferase: murA (O3303_03850).
Step 6: UDP-N-acetyl-3-(1-carboxyvinyl)-D-glucosamine <=> UDP-N-acetylmuramate. UDP-N-acetylmuramate + NAD+ <=> UDP-N-acetyl-3-(1-carboxyvinyl)-D-glucosamine + NADH + H+ (R03191, EC 1.3.1.98). Catalysed by UDP-N-acetylmuramate dehydrogenase: murB (O3303_07420). Alternatively: UDP-N-acetylmuramate + NADP+ <=> UDP-N-acetyl-3-(1-carboxyvinyl)-D-glucosamine + NADPH + H+ (R03192, EC 1.3.1.98). Catalysed by UDP-N-acetylmuramate dehydrogenase: murB.

[Reaction sequence 68 (genes listed for only part of it)]
Step 1: UDP-N-acetyl-alpha-D-glucosamine <=> UDP-N-acetyl-2-amino-2-deoxy-D-glucuronate. Reaction R00421 (O3303_15865), as in step 1 of reaction sequence 34.
Step 2: UDP-N-acetyl-2-amino-2-deoxy-D-glucuronate <=> UDP-2-acetamido-2-deoxy-alpha-D-ribo-hex-3-uluronate. UDP-N-acetyl-2-amino-2-deoxy-D-glucuronate + NAD+ <=> UDP-2-acetamido-2-deoxy-alpha-D-ribo-hex-3-uluronate + NADH + H+ (R10140, EC 1.1.1.335). Catalysed by UDP-N-acetyl-2-amino-2-deoxyglucuronate dehydrogenase: O3303_03490.
Step 3: UDP-2-acetamido-2-deoxy-alpha-D-ribo-hex-3-uluronate <=> UDP-2-acetamido-3-amino-2,3-dideoxy-alpha-D-glucuronate. UDP-2-acetamido-2-deoxy-alpha-D-ribo-hex-3-uluronate + L-Glutamate <=> UDP-2-acetamido-3-amino-2,3-dideoxy-alpha-D-glucuronate + 2-Oxoglutarate (R10141, EC 2.6.1.98). Catalysed by UDP-2-acetamido-2-deoxy-ribo-hexuluronate aminotransferase: O3303_03480.
Step 4: UDP-2-acetamido-3-amino-2,3-dideoxy-alpha-D-glucuronate <=> UDP-2,3-diacetamido-2,3-dideoxy-alpha-D-glucuronate. Acetyl-CoA + UDP-2-acetamido-3-amino-2,3-dideoxy-alpha-D-glucuronate <=> CoA + UDP-2,3-diacetamido-2,3-dideoxy-alpha-D-glucuronate (R10100, EC 2.3.1.201). Catalysed by UDP-2-acetamido-3-amino-2,3-dideoxy-glucuronate N-acetyltransferase: O3303_15860.
Step 5: UDP-2,3-diacetamido-2,3-dideoxy-alpha-D-glucuronate <=> UDP-2,3-diacetamido-2,3-dideoxy-alpha-D-mannuronate. Reaction R09600. No gene is listed for this step.

[Reaction sequence 69]
Step 1: Chorismate <=> Prephenate (R01715, EC 5.4.99.5). Catalysed by chorismate mutase: O3303_00455, O3303_14935.
Step 2: Prephenate <=> Phenylpyruvate. Prephenate <=> Phenylpyruvate + H2O + CO2 (R01373, EC 4.2.1.51). Catalysed by prephenate dehydratase: O3303_14950.
Step 3: Phenylpyruvate <=> L-Phenylalanine. L-Phenylalanine + 2-Oxoglutarate <=> Phenylpyruvate + L-Glutamate (R00694, EC 2.6.1.1, 2.6.1.9). Catalysed by aspartate aminotransferase: O3303_00970, O3303_04325, O3303_08620, O3303_18435; histidinol-phosphate aminotransferase: hisC.

[Reaction sequence 70 (genes listed for only part of it)]
Step 1: Phosphoenolpyruvate <=> (2R)-O-Phospho-3-sulfolactate. (2R)-O-Phospho-3-sulfolactate <=> Sulfite + Phosphoenolpyruvate (R07476, EC 4.4.1.19). Catalysed by phosphosulfolactate synthase: O3303_12440.
Step 2: (2R)-O-Phospho-3-sulfolactate <=> (2R)-3-Sulfolactate. (2R)-O-Phospho-3-sulfolactate + H2O <=> (2R)-3-Sulfolactate + Orthophosphate (R05789, EC 3.1.3.71). Catalysed by 2-phosphosulfolactate phosphatase: O3303_10270.
Step 3: (2R)-3-Sulfolactate <=> 3-Sulfopyruvate. (2R)-3-Sulfolactate + NAD+ <=> 3-Sulfopyruvate + NADH + H+ (R07136, EC 1.1.1.337, 1.1.1.37). Catalysed by malate dehydrogenase: mdh; L-2-hydroxycarboxylate dehydrogenase (NAD+): O3303_11905.
Step 4: 3-Sulfopyruvate <=> Sulfoacetaldehyde. Reaction R05774. No gene is listed for this step.
Step 5: Sulfoacetaldehyde <=> Coenzyme M. Reaction R09153. No gene is listed for this step.

[Reaction sequence 71]
Step 1: Dimethylallyl diphosphate + Isopentenyl diphosphate <=> Geranyl diphosphate. Dimethylallyl diphosphate + Isopentenyl diphosphate <=> Diphosphate + Geranyl diphosphate (R01658, EC 2.5.1.1). Catalysed by geranylgeranyl diphosphate synthase, type II: O3303_15225.
Step 2: Geranyl diphosphate + Isopentenyl diphosphate <=> trans,trans-Farnesyl diphosphate. Geranyl diphosphate + Isopentenyl diphosphate <=> Diphosphate + trans,trans-Farnesyl diphosphate (R02003, EC 2.5.1.10). Catalysed by geranylgeranyl diphosphate synthase, type II: O3303_15225.
Step 3: trans,trans-Farnesyl diphosphate + Isopentenyl diphosphate <=> Geranylgeranyl diphosphate. trans,trans-Farnesyl diphosphate + Isopentenyl diphosphate <=> Diphosphate + Geranylgeranyl diphosphate (R02061, EC 2.5.1.29). Catalysed by geranylgeranyl diphosphate synthase, type II: O3303_15225.

[Reaction sequence 72 (genes listed for only part of it)]
Step 1: Tetrahydrofolate <=> 5,10-Methylenetetrahydrofolate. 5,10-Methylenetetrahydrofolate + Glycine + H2O <=> Tetrahydrofolate + L-Serine (R00945, EC 2.1.2.1). Catalysed by glycine hydroxymethyltransferase: O3303_14960.
Step 2: 5,10-Methylenetetrahydrofolate <=> 5,10-Methenyltetrahydrofolate. 5,10-Methylenetetrahydrofolate + NADP+ <=> 5,10-Methenyltetrahydrofolate + NADPH (R01220, EC 1.5.1.5). Catalysed by methylenetetrahydrofolate dehydrogenase (NADP+) / methenyltetrahydrofolate cyclohydrolase: O3303_04875.
Step 3: 5,10-Methenyltetrahydrofolate <=> 10-Formyltetrahydrofolate. 5,10-Methenyltetrahydrofolate + H2O <=> 10-Formyltetrahydrofolate + H+ (R01655, EC 3.5.4.9). Catalysed by methylenetetrahydrofolate dehydrogenase (NADP+) / methenyltetrahydrofolate cyclohydrolase: O3303_04875.
Step 4: 10-Formyltetrahydrofolate <=> Tetrahydrofolate. Reaction R00943. No gene is listed for this step.

[Reaction sequence 73]
Step 1: Propanoyl-CoA <=> (S)-Methylmalonyl-CoA. ATP + Propanoyl-CoA + HCO3- <=> ADP + Orthophosphate + (S)-Methylmalonyl-CoA (R01859, EC 6.4.1.3). Catalysed by propionyl-CoA carboxylase beta subunit: O3303_00505.
Step 2: (S)-Methylmalonyl-CoA <=> (R)-Methylmalonyl-CoA. (R)-Methylmalonyl-CoA <=> (S)-Methylmalonyl-CoA (R02765, EC 5.1.99.1). Catalysed by methylmalonyl-CoA/ethylmalonyl-CoA epimerase: mce (O3303_08375).
Step 3: (R)-Methylmalonyl-CoA <=> Succinyl-CoA (R00833, EC 5.4.99.2). Catalysed by methylmalonyl-CoA mutase: O3303_10500, scpA (O3303_10505).

[Reaction sequence 74 (genes listed for only part of it)]
Step 1: Sulfate <=> Adenylyl sulfate. ATP + Sulfate <=> Diphosphate + Adenylyl sulfate (R00529, EC 2.7.7.4). Catalysed by sulfate adenylyltransferase subunit 1: O3303_08120; sulfate adenylyltransferase subunit 2: O3303_08115.
Step 2: Adenylyl sulfate <=> 3'-Phosphoadenylyl sulfate. Reaction R00509. No gene is listed for this step.
Step 3: 3'-Phosphoadenylyl sulfate <=> Sulfite. Thioredoxin + 3'-Phosphoadenylyl sulfate <=> Thioredoxin disulfide + Sulfite + Adenosine 3',5'-bisphosphate (R02021, EC 1.8.4.8). Catalysed by phosphoadenosine phosphosulfate reductase: O3303_08110.
Step 4: Sulfite <=> Hydrogen sulfide. Hydrogen sulfide + 3 NADP+ + 3 H2O <=> Sulfite + 3 NADPH + 3 H+ (R00858, EC 1.8.1.2). Catalysed by sulfite reductase (NADPH) flavoprotein alpha-component: O3303_08135; sulfite reductase (NADPH) hemoprotein beta-component: O3303_08145.

[Reaction sequence 75 (genes listed for only part of it)]
Step 1: Pyruvate <=> (R)-2-Methylmalate. Reaction R07399. No gene is listed for this step.
Step 2: (R)-2-Methylmalate <=> 2-Methylmaleate. (R)-2-Methylmalate <=> 2-Methylmaleate + H2O (R03896, EC 4.2.1.35). Catalysed by 3-isopropylmalate/(R)-2-methylmalate dehydratase large subunit: leuC; 3-isopropylmalate/(R)-2-methylmalate dehydratase small subunit: leuD.
Step 3: 2-Methylmaleate <=> D-erythro-3-Methylmalate. 2-Methylmaleate + H2O <=> D-erythro-3-Methylmalate (R03898, EC 4.2.1.35). Catalysed by 3-isopropylmalate/(R)-2-methylmalate dehydratase large subunit: leuC; 3-isopropylmalate/(R)-2-methylmalate dehydratase small subunit: leuD.
Step 4: D-erythro-3-Methylmalate <=> 2-Oxobutanoate. 2-Oxobutanoate + CO2 + NADH + H+ <=> D-erythro-3-Methylmalate + NAD+ (R00994, EC 1.1.1.85). Catalysed by 3-isopropylmalate dehydrogenase: leuB.

[Reaction sequence 76 (genes listed for only part of it)]
Step 1: D-Glucose 1-phosphate <=> UDP-glucose. Reaction R00289. No gene is listed for this step.
Step 2: UDP-glucose <=> Amylose. UDP-glucose + Amylose <=> UDP + Amylose (R00292, EC 2.4.1.11). Catalysed by glycogen synthase: O3303_09125.
Step 3: From the substrate of step 1: D-Glucose 1-phosphate <=> ADP-glucose. Reaction R00948. No gene is listed for this step.
Step 4: ADP-glucose <=> Amylose. ADP-glucose + Amylose <=> ADP + Amylose (R02421, EC 2.4.1.21). Catalysed by starch synthase: O3303_15395.
Step 5: Amylose <=> Starch (R02110, EC 2.4.1.18). Catalysed by 1,4-alpha-glucan branching enzyme: O3303_09120, O3303_09640.

[Reaction sequence 77 (genes listed for only part of it)]
Step 1: 3-Phospho-D-glycerate <=> 3-Phosphonooxypyruvate. 3-Phospho-D-glycerate + NAD+ <=> 3-Phosphonooxypyruvate + NADH + H+ (R01513, EC 1.1.1.95). Catalysed by D-3-phosphoglycerate dehydrogenase / 2-oxoglutarate reductase: O3303_03940, serA (O3303_09740).
Step 2: 3-Phosphonooxypyruvate <=> O-Phospho-L-serine. O-Phospho-L-serine + 2-Oxoglutarate <=> 3-Phosphonooxypyruvate + L-Glutamate (R04173, EC 2.6.1.52). Catalysed by phosphoserine aminotransferase: O3303_02915.
Step 3: O-Phospho-L-serine <=> L-Serine. Reaction R00582. No gene is listed for this step.

[Reaction sequence 78 (genes listed for only part of it)]
Step 1: L-Methionine <=> S-Adenosyl-L-methionine. Orthophosphate + Diphosphate + S-Adenosyl-L-methionine <=> ATP + L-Methionine + H2O (R00177, EC 2.5.1.6). Catalysed by S-adenosylmethionine synthetase: metK (O3303_12490).
Step 2: S-Adenosyl-L-methionine <=> S-Adenosyl-L-homocysteine. Reaction R04858. No gene is listed for this step.
Step 3: S-Adenosyl-L-homocysteine <=> L-Homocysteine. S-Adenosyl-L-homocysteine + H2O <=> Adenosine + L-Homocysteine (R00192, EC 3.13.2.1). Catalysed by adenosylhomocysteinase: ahcY (O3303_12300).
Step 4: L-Serine + L-Homocysteine <=> L-Cystathionine. Reaction R01290. No gene is listed for this step.

[Reaction sequence 79]
Step 1: Starch <=> D-Glucose 1-phosphate. Starch + Orthophosphate <=> Amylose + D-Glucose 1-phosphate (R02111, EC 2.4.1.1). Catalysed by glycogen phosphorylase: glgP (O3303_15090); 4-alpha-glucanotransferase: O3303_14210.
Step 2: D-Glucose 1-phosphate <=> D-Glucose 6-phosphate (R08639, EC 5.4.2.2). Catalysed by phosphoglucomutase: O3303_08510.

[Reaction sequence 80 (genes listed for only part of it)]
Step 1: Sedoheptulose 7-phosphate <=> D-glycero-alpha-D-manno-Heptose 7-phosphate (R09769, EC 5.3.1.28). Catalysed by D-sedoheptulose 7-phosphate isomerase: lpcA.
Step 2: D-glycero-alpha-D-manno-Heptose 7-phosphate <=> D-glycero-alpha-D-manno-Heptose 1,7-bisphosphate. Reaction R09770. No gene is listed for this step.
Step 3: D-glycero-alpha-D-manno-Heptose 1,7-bisphosphate <=> D-glycero-alpha-D-manno-Heptose 1-phosphate. D-glycero-alpha-D-manno-Heptose 1,7-bisphosphate + H2O <=> D-glycero-alpha-D-manno-Heptose 1-phosphate + Orthophosphate (R09771, EC 3.1.3.83). Catalysed by D-glycero-D-manno-heptose 1,7-bisphosphate phosphatase: O3303_09255.
Step 4: D-glycero-alpha-D-manno-Heptose 1-phosphate <=> GDP-D-glycero-alpha-D-manno-heptose. Reaction R09772. No gene is listed for this step.

[Reaction sequence 81 (genes listed for only part of it)]
Step 1: Lycopene <=> delta-Carotene. Reaction R06963. No gene is listed for this step.
Step 2: delta-Carotene <=> alpha-Carotene (R06962, EC 5.5.1.19). Catalysed by lycopene beta-cyclase: O3303_16190.
Step 3: alpha-Carotene <=> Zeinoxanthin. alpha-Carotene + 2 Reduced ferredoxin + H+ + Oxygen <=> Zeinoxanthin + 2 Oxidized ferredoxin + H2O (R07530, EC 1.14.15.24). Catalysed by beta-carotene 3-hydroxylase: O3303_01425.
Step 4: Zeinoxanthin <=> Lutein. Reaction R07531. No gene is listed for this step.

[Further reactions]
- (S)-3-Hydroxyhexadecanoyl-CoA <=> 3-Oxopalmitoyl-CoA. (S)-3-Hydroxyhexadecanoyl-CoA + NAD+ <=> 3-Oxopalmitoyl-CoA + NADH + H+ (R04737, EC 1.1.1.35). Catalysed by 3-hydroxyacyl-CoA dehydrogenase: O3303_17400.
- 3-Oxopalmitoyl-CoA <=> Tetradecanoyl-CoA + Acetyl-CoA. Tetradecanoyl-CoA + Acetyl-CoA <=> CoA + 3-Oxopalmitoyl-CoA (R03991, EC 2.3.1.16). Catalysed by acetyl-CoA acyltransferase: O3303_17405.
- (S)-3-Hydroxytetradecanoyl-CoA <=> 3-Oxotetradecanoyl-CoA. (S)-3-Hydroxytetradecanoyl-CoA + NAD+ <=> 3-Oxotetradecanoyl-CoA + NADH (R04739, EC 1.1.1.35). Catalysed by 3-hydroxyacyl-CoA dehydrogenase: O3303_17400.
- 3-Oxotetradecanoyl-CoA <=> Lauroyl-CoA + Acetyl-CoA. Lauroyl-CoA + Acetyl-CoA <=> CoA + 3-Oxotetradecanoyl-CoA (R03858, EC 2.3.1.16). Catalysed by acetyl-CoA acyltransferase: O3303_17405.
- (S)-3-Hydroxydodecanoyl-CoA <=> 3-Oxododecanoyl-CoA. (S)-3-Hydroxydodecanoyl-CoA + NAD+ <=> 3-Oxododecanoyl-CoA + NADH + H+ (R04741, EC 1.1.1.35). Catalysed by 3-hydroxyacyl-CoA dehydrogenase: O3303_17400.
- 3-Oxododecanoyl-CoA <=> Decanoyl-CoA + Acetyl-CoA. Decanoyl-CoA + Acetyl-CoA <=> CoA + 3-Oxododecanoyl-CoA (R04742, EC 2.3.1.16). Catalysed by acetyl-CoA acyltransferase: O3303_17405.
- (S)-Hydroxydecanoyl-CoA <=> 3-Oxodecanoyl-CoA. (S)-Hydroxydecanoyl-CoA + NAD+ <=> 3-Oxodecanoyl-CoA + NADH + H+ (R04743, EC 1.1.1.35). Catalysed by 3-hydroxyacyl-CoA dehydrogenase: O3303_17400.
- 3-Oxodecanoyl-CoA <=> Octanoyl-CoA + Acetyl-CoA. Octanoyl-CoA + Acetyl-CoA <=> CoA + 3-Oxodecanoyl-CoA (R03778, EC 2.3.1.16). Catalysed by acetyl-CoA acyltransferase: O3303_17405.
- (S)-3-Hydroxyoctanoyl-CoA <=> 3-Oxooctanoyl-CoA. (S)-3-Hydroxyoctanoyl-CoA + NAD+ <=> 3-Oxooctanoyl-CoA + NADH + H+ (R04745, EC 1.1.1.35). Catalysed by 3-hydroxyacyl-CoA dehydrogenase: O3303_17400.
- 3-Oxooctanoyl-CoA <=> Hexanoyl-CoA + Acetyl-CoA. Hexanoyl-CoA + Acetyl-CoA <=> CoA + 3-Oxooctanoyl-CoA (R04747, EC 2.3.1.16). Catalysed by acetyl-CoA acyltransferase: O3303_17405.
- Hexanoyl-CoA <=> trans-Hex-2-enoyl-CoA. Hexanoyl-CoA + FAD <=> trans-Hex-2-enoyl-CoA + FADH2 (R04751, EC 1.3.8.1). Catalysed by butyryl-CoA dehydrogenase: O3303_12470.
- (S)-Hydroxyhexanoyl-CoA <=> 3-Oxohexanoyl-CoA. (S)-Hydroxyhexanoyl-CoA + NAD+ <=> 3-Oxohexanoyl-CoA + NADH + H+ (R04748, EC 1.1.1.35). Catalysed by 3-hydroxyacyl-CoA dehydrogenase: O3303_17400.
- 3-Oxohexanoyl-CoA <=> Butanoyl-CoA + Acetyl-CoA. Acetyl-CoA + Butanoyl-CoA <=> CoA + 3-Oxohexanoyl-CoA (R01177, EC 2.3.1.16, 2.3.1.9). Catalysed by acetyl-CoA C-acetyltransferase: O3303_03715; acetyl-CoA acyltransferase: O3303_17405.
- Butanoyl-CoA <=> Crotonoyl-CoA. Butanoyl-CoA + FAD <=> FADH2 + Crotonoyl-CoA (R01175, EC 1.3.8.1). Catalysed by butyryl-CoA dehydrogenase: O3303_12470.
- Crotonoyl-CoA <=> (S)-3-Hydroxybutanoyl-CoA. (S)-3-Hydroxybutanoyl-CoA <=> Crotonoyl-CoA + H2O (R03026, EC 4.2.1.150). Catalysed by short-chain-enoyl-CoA hydratase: O3303_17580.
- (S)-3-Hydroxybutanoyl-CoA <=> Acetoacetyl-CoA. (S)-3-Hydroxybutanoyl-CoA + NAD+ <=> Acetoacetyl-CoA + NADH + H+ (R01975, EC 1.1.1.35). Catalysed by 3-hydroxyacyl-CoA dehydrogenase: O3303_17400.
- Acetoacetyl-CoA <=> Acetyl-CoA. 2 Acetyl-CoA <=> CoA + Acetoacetyl-CoA (R00238, EC 2.3.1.16, 2.3.1.9). Catalysed by acetyl-CoA C-acetyltransferase: O3303_03715; acetyl-CoA acyltransferase: O3303_17405.
- 3-Oxopropanoate <=> 3-Hydroxypropanoate. 3-Hydroxypropanoate + NADP+ <=> 3-Oxopropanoate + NADPH + H+ (R09289, EC 1.1.1.-). Catalysed by 3-hydroxy acid dehydrogenase / malonic semialdehyde reductase: O3303_04275.
- 2-Hydroxymuconate semialdehyde <=> 2-Hydroxymuconate. 2-Hydroxymuconate semialdehyde + NAD+ + H2O <=> 2-Hydroxymuconate + NADH + H+ (R02762, EC 1.2.1.85). Catalysed by aminomuconate-semialdehyde/2-hydroxymuconate-6-semialdehyde dehydrogenase: O3303_15975.
- 2-Hydroxy-5-methyl-cis,cis-muconic semialdehyde <=> 2-Hydroxy-5-methyl-cis,cis-muconate. 2-Hydroxy-5-methyl-cis,cis-muconic semialdehyde + NAD+ + H2O <=> 2-Hydroxy-5-methyl-cis,cis-muconate + NADH + H+ (R05353, EC 1.2.1.85). Catalysed by aminomuconate-semialdehyde/2-hydroxymuconate-6-semialdehyde dehydrogenase: O3303_15975.
- 3-Oxo-OPC8-CoA <=> OPC6-CoA. OPC6-CoA + Acetyl-CoA <=> CoA + 3-Oxo-OPC8-CoA (R07891, EC 2.3.1.16). Catalysed by acetyl-CoA acyltransferase: O3303_17405.
- 3-Oxo-OPC6-CoA <=> OPC4-CoA. OPC4-CoA + Acetyl-CoA <=> CoA + 3-Oxo-OPC6-CoA (R07895, EC 2.3.1.16). Catalysed by acetyl-CoA acyltransferase: O3303_17405.
- 3-Oxo-OPC4-CoA <=> (+)-7-Isojasmonic acid CoA. (+)-7-Isojasmonic acid CoA + Acetyl-CoA <=> CoA + 3-Oxo-OPC4-CoA (R07899, EC 2.3.1.16). Catalysed by acetyl-CoA acyltransferase: O3303_17405.
- (2S)-Ethylmalonyl-CoA <=> (2R)-Ethylmalonyl-CoA (R09979, EC 5.1.99.1). Catalysed by methylmalonyl-CoA/ethylmalonyl-CoA epimerase: mce.
- 2-Oxoglutarate <=> L-Glutamate. L-Glutamate + NADP+ + H2O <=> 2-Oxoglutarate + Ammonia + NADPH + H+ (R00248, EC 1.4.1.13, 1.4.1.3). Catalysed by glutamate dehydrogenase (NAD(P)+): O3303_15825, O3303_17420; glutamate synthase (NADPH) large chain: gltB (O3303_06075); glutamate synthase (NADPH) small chain: O3303_06080.
- D-Erythrose 4-phosphate + Glycerone phosphate <=> Sedoheptulose 1,7-bisphosphate. Sedoheptulose 1,7-bisphosphate <=> Glycerone phosphate + D-Erythrose 4-phosphate (R01829, EC 4.1.2.13). Catalysed by fructose-bisphosphate aldolase, class II: fbaA; fructose-bisphosphate aldolase, class I: O3303_11065.
- Uroporphyrinogen III <=> Precorrin 2. 2 S-Adenosyl-L-methionine + Uroporphyrinogen III <=> 2 S-Adenosyl-L-homocysteine + Precorrin 2 (R03194, EC 2.1.1.107). Catalysed by uroporphyrin-III C-methyltransferase: cobA (O3303_08130).
- (S)-3-Hydroxy-3-methylglutaryl-CoA <=> (R)-Mevalonate. (R)-Mevalonate + CoA + 2 NADP+ <=> (S)-3-Hydroxy-3-methylglutaryl-CoA + 2 NADPH + 2 H+ (R02082, EC 1.1.1.34). Catalysed by hydroxymethylglutaryl-CoA reductase (NADPH): O3303_14030.
- (S)-3-Methyl-2-oxopentanoic acid <=> L-Isoleucine. L-Isoleucine + 2-Oxoglutarate <=> (S)-3-Methyl-2-oxopentanoic acid + L-Glutamate (R02199, EC 2.6.1.42). Catalysed by branched-chain amino acid aminotransferase: O3303_10330.
- (5S,6S)-6-Amino-5-hydroxycyclohexa-1,3-diene-1-carboxylate <=> (1R,6S)-6-Amino-5-oxocyclohex-2-ene-1-carboxylate (R09707, EC 5.3.3.17). Catalysed by trans-2,3-dihydro-3-hydroxyanthranilate isomerase: O3303_07590.
- 5-Oxopentanoate <=> Glutarate. 5-Oxopentanoate + NAD+ + H2O <=> Glutarate + NADH + H+ (R02401, EC 1.2.1.20). Catalysed by succinate-semialdehyde dehydrogenase / glutarate-semialdehyde dehydrogenase: O3303_04010.
- Glutaryl-CoA <=> Crotonoyl-CoA. Glutaryl-CoA + Electron-transferring flavoprotein <=> Crotonoyl-CoA + Reduced electron-transferring flavoprotein + CO2 (R02488, EC 1.3.8.6). Catalysed by glutaryl-CoA dehydrogenase: O3303_11545.
- L-2-Aminoadipate 6-semialdehyde <=> L-2-Aminoadipate (R13037). Catalysed by L-aminoadipate-semialdehyde dehydrogenase: O3303_11835.
- Uridine <=> alpha-D-Ribose 1-phosphate. Uridine + Orthophosphate <=> Uracil + alpha-D-Ribose 1-phosphate (R01876, EC 2.4.2.3). Catalysed by uridine phosphorylase: O3303_02975.
- Thiamin monophosphate <=> Thiamin diphosphate. ATP + Thiamin monophosphate <=> ADP + Thiamin diphosphate (R00617, EC 2.7.4.16). Catalysed by thiamine-monophosphate kinase: thiL (O3303_08280).
- 2-Methoxy-6-all-trans-polyprenyl-1,4-benzoquinol <=> 5-Methoxy-2-methyl-3-(all-trans-polyprenyl)benzene-1,4-diol. S-Adenosyl-L-methionine + 2-Methoxy-6-all-trans-polyprenyl-1,4-benzoquinol <=> S-Adenosyl-L-homocysteine + 5-Methoxy-2-methyl-3-(all-trans-polyprenyl)benzene-1,4-diol (R09737, EC 2.1.1.201). Catalysed by demethylmenaquinone methyltransferase / 2-methoxy-6-polyprenyl-1,4-benzoquinol methylase: ubiE.
- beta-D-Glucuronoside <=> D-Glucuronate. H2O + beta-D-Glucuronoside <=> D-Glucuronate + Alcohol (R01478, EC 3.2.1.31). Catalysed by beta-glucuronidase: O3303_13640.
- Cob(II)yrinate a,c diamide <=> Adenosyl cobyrinate a,c diamide. 2 ATP + 2 Cob(II)yrinate a,c diamide + [Reduced NADPH---hemoprotein reductase] <=> 2 Triphosphate + 2 Adenosyl cobyrinate a,c diamide + [Oxidized NADPH---hemoprotein reductase] (R12184, EC 2.5.1.17). Catalysed by cob(I)alamin adenosyltransferase: O3303_10325.
- (GlcA)2 (GlcNAc)1 (S)1 <=> (GlcA)1 (GlcNAc)1 (S)1. G13040 + H2O <=> G09660 + D-Glucuronate (R07818, EC 3.2.1.31). Catalysed by beta-glucuronidase: O3303_13640.
- 3,4-Dihydroxy-L-phenylalanine <=> 4,5-seco-Dopa. 3,4-Dihydroxy-L-phenylalanine + Oxygen <=> 4,5-seco-Dopa (R08836, EC 1.13.11.-). Catalysed by 4,5-DOPA dioxygenase extradiol: ygiD (O3303_07670).
- (2S,3R)-3-Hydroxybutane-1,2,3-tricarboxylate <=> Succinate. (2S,3R)-3-Hydroxybutane-1,2,3-tricarboxylate <=> Pyruvate + Succinate (R00409, EC 4.1.3.30). Catalysed by isocitrate/methylisocitrate lyase: aceA.
- Oxaloacetate <=> L-Aspartate. L-Aspartate + 2-Oxoglutarate <=> Oxaloacetate + L-Glutamate (R00355, EC 2.6.1.1). Catalysed by aspartate aminotransferase: O3303_00970, O3303_04325, O3303_08620, O3303_18435.
- Coenzyme M 7-mercaptoheptanoylthreonine-phosphate heterodisulfide <=> Coenzyme B + Coenzyme M. Coenzyme M 7-mercaptoheptanoylthreonine-phosphate heterodisulfide + Dihydromethanophenazine <=> Coenzyme B + Coenzyme M + Methanophenazine (R04540, EC 1.8.98.1). Catalysed by heterodisulfide reductase subunit D: O3303_15585.
- Anthraniloyl-CoA <=> 2-Methylquinolin-4-ol. Anthraniloyl-CoA + 2 Malonyl-CoA <=> 2-Methylquinolin-4-ol + 3 CO2 + 3 CoA (R12049, EC 2.3.1.-). Catalysed by acyl carrier protein: O3303_14535, O3303_16985, O3303_19110.
- Indoleglycerol phosphate <=> Indole. Indoleglycerol phosphate <=> Indole + D-Glyceraldehyde 3-phosphate (R02340, EC 4.2.1.20). Catalysed by tryptophan synthase alpha chain: trpA; tryptophan synthase beta chain: trpB.
- Acetate <=> Acetyl-CoA. ATP + Acetate + CoA <=> AMP + Diphosphate + Acetyl-CoA (R00235, EC 6.2.1.1). Catalysed by acetyl-CoA synthetase: acs (O3303_04425).
- 5,10-Methylenetetrahydrofolate <=> 5-Methyltetrahydrofolate. 5-Methyltetrahydrofolate + NAD+ <=> 5,10-Methylenetetrahydrofolate + NADH + H+ (R07168, EC 1.5.1.54). Catalysed by methylenetetrahydrofolate reductase (NADH): metF (O3303_14355).
- 2-Oxo-3-hydroxy-4-phosphobutanoate <=> O-Phospho-4-hydroxy-L-threonine. O-Phospho-4-hydroxy-L-threonine + 2-Oxoglutarate <=> 2-Oxo-3-hydroxy-4-phosphobutanoate + L-Glutamate (R05085, EC 2.6.1.52). Catalysed by phosphoserine aminotransferase: O3303_02915.
- 3-Amino-2-oxopropyl phosphate <=> Pyridoxine phosphate. 3-Amino-2-oxopropyl phosphate + 1-Deoxy-D-xylulose 5-phosphate <=> Pyridoxine phosphate + Orthophosphate + 2 H2O (R05838, EC 2.6.99.2). Catalysed by pyridoxine 5-phosphate synthase: O3303_17190.
- Pyridoxine phosphate <=> Pyridoxal phosphate. Pyridoxine phosphate + Oxygen <=> Hydrogen peroxide + Pyridoxal phosphate (R00278, EC 1.4.3.5). Catalysed by pyridoxamine 5'-phosphate oxidase: pdxH (O3303_05880).
- Thiamin monophosphate <=> Thiamine. Thiamin monophosphate + H2O <=> Thiamine + Orthophosphate (R02135, EC 3.1.3.100). Catalysed by ribosome biogenesis GTPase / thiamine phosphate phosphatase: rsgA (O3303_04215).
- UDP-N-acetyl-alpha-D-glucosamine <=> UDP-2-acetamido-2,6-dideoxy-beta-L-arabino-hexos-4-ulose. UDP-N-acetyl-alpha-D-glucosamine <=> UDP-2-acetamido-2,6-dideoxy-beta-L-arabino-hexos-4-ulose + H2O (R09697, EC 4.2.1.115). Catalysed by UDP-N-acetylglucosamine 4,6-dehydratase: pseB (O3303_03575).
- 2-trans,6-trans-Farnesal <=> Farnesoic acid. 2-trans,6-trans-Farnesal + NAD+ + H2O <=> Farnesoic acid + NADH + H+ (R08146, EC 1.2.1.3). Catalysed by aldehyde dehydrogenase (NAD+): O3303_13325.
- L-Histidine <=> Urocanate. L-Histidine <=> Urocanate + Ammonia (R01168, EC 4.3.1.3). Catalysed by histidine ammonia-lyase: hutH (O3303_03685).
- (Gal)1 (GlcNAc)2 (S)1 <=> (Gal)1 (GlcNAc)1 (S)1. G13074 + H2O <=> G01391 + N-Acetyl-D-glucosamine (R07809, EC 3.2.1.52). Catalysed by hexosaminidase: O3303_10030.
- (Gal)1 (GlcNAc)2 (S)2 <=> (Gal)1 (GlcNAc)1 (S)1. G13073 + H2O <=> G01391 + N-Acetyl-D-glucosamine 6-sulfate (R07810, EC 3.2.1.52). Catalysed by hexosaminidase: O3303_10030.
- 7,8-Dihydroneopterin 3'-triphosphate <=> 6-Pyruvoyltetrahydropterin. 7,8-Dihydroneopterin 3'-triphosphate <=> 6-Pyruvoyltetrahydropterin + Triphosphate (R04286, EC 4.2.3.12). Catalysed by 6-pyruvoyltetrahydropterin/6-carboxytetrahydropterin synthase: O3303_09395, O3303_10745.
- Ammonia <=> L-Glutamine. ATP + L-Glutamate + Ammonia <=> ADP + Orthophosphate + L-Glutamine (R00253, EC 6.3.1.2). Catalysed by glutamine synthetase: O3303_06735.
- N-Acetylornithine <=> L-Ornithine. N-Acetylornithine + H2O <=> Acetate + L-Ornithine (R00669, EC 3.5.1.16). Catalysed by acetylornithine deacetylase: O3303_01090.
- L-Arginine <=> L-Ornithine + Urea. L-Arginine + H2O <=> L-Ornithine + Urea (R00551, EC 3.5.3.1). Catalysed by arginase: O3303_09240.
- Propanoyl-CoA <=> Propenoyl-CoA. Electron-transferring flavoprotein + Propanoyl-CoA <=> Reduced electron-transferring flavoprotein + Propenoyl-CoA (R04432, EC 1.3.8.1). Catalysed by butyryl-CoA dehydrogenase: O3303_12470.
- 4'-Dephosphorylated 1-PEtN-KDO-lipid A <=> H. pylori KDO-lipid A. 4'-Dephosphorylated 1-PEtN-KDO-lipid A + H2O <=> H. pylori KDO-lipid A + (R)-3-(Tetradecanoyloxy)hexadecanoic acid (R12204, EC 3.1.1.-). Catalysed by lipid A 3-O-deacylase: O3303_15800.
- L-Serine <=> Pyruvate. L-Serine <=> Pyruvate + Ammonia (R00220, EC 4.3.1.17). Catalysed by L-serine dehydratase: sdaAB (O3303_05925), sdaAA (O3303_16930).
- 3-Aminopropanal <=> beta-Alanine. 3-Aminopropanal + NAD+ + H2O <=> beta-Alanine + NADH + H+ (R00904, EC 1.2.1.3). Catalysed by aldehyde dehydrogenase (NAD+): O3303_13325.
- 8-Amino-7-(carboxyamino)nonanoate <=> Dethiobiotin. 8-Amino-7-(carboxyamino)nonanoate + ATP <=> Dethiobiotin + ADP + Orthophosphate (R12934, EC 6.3.3.3). Catalysed by dethiobiotin synthetase: bioD.
- D-Glucose 1-phosphate <=> CDP-glucose. CTP + D-Glucose 1-phosphate <=> Diphosphate + CDP-glucose (R00956, EC 2.7.7.33). Catalysed by glucose-1-phosphate cytidylyltransferase: rfbF (O3303_02025).
- L-Histidine <=> Hercynine. L-Histidine + 3 S-Adenosyl-L-methionine + H+ <=> Hercynine + 3 S-Adenosyl-L-homocysteine (R01169, EC 2.1.1.44). Catalysed by L-histidine Nalpha-methyltransferase: egtD (O3303_08615).
- Decaprenol phosphate + UDP-N-acetyl-D-glucosamine <=> GlcNAc-pyrophosphoryldecaprenol. UDP-N-acetyl-D-glucosamine + Decaprenol phosphate <=> UMP + GlcNAc-pyrophosphoryldecaprenol (R12075, EC 2.7.8.35). Catalysed by UDP-GlcNAc:undecaprenyl-phosphate/decaprenyl-phosphate GlcNAc-1-phosphate transferase: O3303_16765.
- 1D-myo-Inositol 3-phosphate <=> myo-Inositol. 1D-myo-Inositol 3-phosphate + H2O <=> myo-Inositol + Orthophosphate (R01187, EC 3.1.3.25). Catalysed by myo-inositol-1(or 4)-monophosphatase: O3303_14835.
- N4-Acetylaminobutanal <=> 4-Acetamidobutanoate. N4-Acetylaminobutanal + NAD+ + H2O <=> 4-Acetamidobutanoate + NADH + H+ (R05050, EC 1.2.1.3). Catalysed by aldehyde dehydrogenase (NAD+): O3303_13325.
- (S)-Malate <=> Pyruvate + CO2. (S)-Malate + NADP+ <=> Pyruvate + CO2 + NADPH + H+ (R00216, EC 1.1.1.40). Catalysed by malate dehydrogenase (oxaloacetate-decarboxylating)(NADP+): O3303_12970.
- 1-Acyl-sn-glycerol 3-phosphate <=> Phosphatidate. Phosphatidate + CoA <=> 1-Acyl-sn-glycerol 3-phosphate + Acyl-CoA (R02241, EC 2.3.1.51). Catalysed by 1-acyl-sn-glycerol-3-phosphate acyltransferase: O3303_10305.
- 2,5-Dioxopentanoate <=> 2-Oxoglutarate. 2,5-Dioxopentanoate + NADP+ + H2O <=> 2-Oxoglutarate + NADPH + H+ (R00264, EC 1.2.1.3). Catalysed by aldehyde dehydrogenase (NAD+): O3303_13325.
- 3-(Methylthio)propanoate <=> 3-(Methylthio)propanoyl-CoA. ATP + 3-(Methylthio)propanoate + CoA <=> AMP + Diphosphate + 3-(Methylthio)propanoyl-CoA (R10820, EC 6.2.1.44). Catalysed by 3-(methylthio)propionyl---CoA ligase: O3303_09500.
- 1,6-Anhydro-N-acetyl-beta-muramate <=> N-Acetylmuramic acid 6-phosphate. ATP + 1,6-Anhydro-N-acetyl-beta-muramate + H2O <=> ADP + N-Acetylmuramic acid 6-phosphate (R12755, EC 2.7.1.170). Catalysed by anhydro-N-acetylmuramic acid kinase: O3303_11960.
- Prephenate <=> 3-(4-Hydroxyphenyl)pyruvate. Prephenate + NAD+ <=> 3-(4-Hydroxyphenyl)pyruvate + CO2 + NADH + H+ (R01728, EC 1.3.1.12). Catalysed by prephenate dehydrogenase: O3303_14940.
- Succinate semialdehyde <=> Succinate. Succinate semialdehyde + NAD+ + H2O <=> Succinate + NADH + H+ (R00713, EC 1.2.1.16). Catalysed by succinate-semialdehyde dehydrogenase / glutarate-semialdehyde dehydrogenase: O3303_04010.
- Succinate semialdehyde <=> Succinate. Succinate semialdehyde + NADP+ + H2O <=> Succinate + NADPH + H+ (R00714, EC 1.2.1.16, 1.2.1.79). Catalysed by succinate-semialdehyde dehydrogenase / glutarate-semialdehyde dehydrogenase: O3303_04010.
- alpha-D-Glucose 6-phosphate <=> D-Glucose 1-phosphate. D-Glucose 1-phosphate <=> alpha-D-Glucose 6-phosphate (R00959, EC 5.4.2.2). Catalysed by phosphoglucomutase: O3303_08510.
- L-Arogenate <=> L-Phenylalanine. L-Arogenate <=> L-Phenylalanine + H2O + CO2 (R00691, EC 4.2.1.51). Catalysed by prephenate dehydratase: O3303_14950.
- L-Glutamate 5-semialdehyde <=> L-Glutamate. L-Glutamate 5-semialdehyde + NADP+ + H2O <=> L-Glutamate + NADPH + H+ (R13148, EC 1.2.1.88). Catalysed by 1-pyrroline-5-carboxylate dehydrogenase: pruA (O3303_18220).
- UDP-alpha-D-galactose <=> UDP-alpha-D-galactofuranose (R00505, EC 5.4.99.9). Catalysed by UDP-galactopyranose mutase: glf (O3303_11875).
- Hexadecanoic acid <=> Palmitoyl-CoA. ATP + Hexadecanoic acid + CoA <=> AMP + Palmitoyl-CoA + Diphosphate (R01280, EC 6.2.1.3). Catalysed by long-chain-fatty-acid---CoA ligase: O3303_06675, O3303_17385.
- Ubiquinone + NADH + H+ => Ubiquinol + NAD+. Ubiquinone + NADH + H+ + 4 H+ <=> Ubiquinol + NAD+ + 4 H+ (R11945, EC 7.1.1.2). Catalysed by NADH-quinone oxidoreductase subunit A: O3303_18205; NADH-quinone oxidoreductase subunit B: O3303_18200; NADH-quinone oxidoreductase subunit C: O3303_18195; NADH-quinone oxidoreductase subunit D: O3303_18190; NADH-quinone oxidoreductase subunit E: O3303_18185; NADH-quinone oxidoreductase subunit F: nuoF (O3303_18180); NADH-quinone oxidoreductase subunit H: nuoH (O3303_18170); NADH-quinone oxidoreductase subunit I: O3303_18165; NADH-quinone oxidoreductase subunit J: O3303_18160; NADH-quinone oxidoreductase subunit K: nuoK (O3303_18135); NADH-quinone oxidoreductase subunit L: nuoL (O3303_18130); NADH-quinone oxidoreductase subunit M: O3303_18125; NADH-quinone oxidoreductase subunit N: O3303_18120.
- D-Ribose 5-phosphate <=> 5-Phospho-alpha-D-ribose 1-diphosphate. ATP + D-Ribose 5-phosphate <=> AMP + 5-Phospho-alpha-D-ribose 1-diphosphate (R01049, EC 2.7.6.1). Catalysed by ribose-phosphate pyrophosphokinase: O3303_18995.
- Plastoquinol + Oxidized plastocyanin => Plastoquinone + Reduced plastocyanin. Plastoquinol + 2 Oxidized plastocyanin + 2 H+ <=> Plastoquinone + 2 Reduced plastocyanin + 4 H+ (R03817, EC 7.1.1.6). Catalysed by cytochrome b6-f complex iron-sulfur subunit: O3303_06160.
- 2-Oxoadipate <=> Glutaryl-CoA. 2-Oxoadipate + CoA + NAD+ <=> Glutaryl-CoA + CO2 + NADH + H+ (R01933, EC 1.2.1.-). Catalysed by dihydrolipoyl dehydrogenase: lpdA; 2-oxoglutarate dehydrogenase E2 component (dihydrolipoamide succinyltransferase): O3303_03025, odhB.
- Malonyl-[acyl-carrier protein] + Hexadecanoyl-[acp] <=> 3-Oxostearoyl-[acp]. Hexadecanoyl-[acp] + Malonyl-[acyl-carrier protein] <=> 3-Oxostearoyl-[acp] + Acyl-carrier protein + CO2 (R07762, EC 2.3.1.179). Catalysed by 3-oxoacyl-[acyl-carrier-protein] synthase II: fabF.
- 3-Oxostearoyl-[acp] <=> (3R)-3-Hydroxyoctadecanoyl-[acyl-carrier protein]. 3-Oxostearoyl-[acp] + NADPH + H+ <=> (3R)-3-Hydroxyoctadecanoyl-[acyl-carrier protein] + NADP+ (R07763, EC 1.1.1.100). Catalysed by 3-oxoacyl-[acyl-carrier protein] reductase: fabG, O3303_16015.
- (2E)-Octadecenoyl-[acp] <=> Octadecanoyl-[acyl-carrier protein]. (2E)-Octadecenoyl-[acp] + NADH + H+ <=> Octadecanoyl-[acyl-carrier protein] + NAD+ (R07765, EC 1.3.1.9). Catalysed by enoyl-[acyl-carrier protein] reductase I: O3303_00330.
- Links beta-Carotene and Zeaxanthin. beta-Carotene + 4 Reduced ferredoxin + 2 H+ + 2 Oxygen <=> Zeaxanthin + 4 Oxidized ferredoxin + 2 H2O (R09747, EC 1.14.15.24). Catalysed by beta-carotene 3-hydroxylase: O3303_01425.
- Zeaxanthin <=> Adonixanthin. Zeaxanthin + 2 Reduced acceptor + 2 Oxygen <=> Adonixanthin + 2 Acceptor + 3 H2O (R07571, EC 1.14.99.64). Catalysed by beta-carotene/zeaxanthin 4-ketolase: O3303_01465.
- Adonixanthin <=> Astaxanthin. Adonixanthin + 2 Reduced acceptor + 2 Oxygen <=> Astaxanthin + 2 Acceptor + 3 H2O (R07573, EC 1.14.99.64). Catalysed by beta-carotene/zeaxanthin 4-ketolase: O3303_01465.
- Acyl-carrier protein <=> Pantetheine 4'-phosphate. Acyl-carrier protein + H2O <=> Pantetheine 4'-phosphate + Apo-[acyl-carrier protein] (R01623, EC 3.1.4.14). Catalysed by acyl carrier protein phosphodiesterase: O3303_06570.

This pathway is Metabolic pathways - Hymenobacter canadensis.
KEGG pathway hcw01100
